Linoleate metabolism in Homo sapiens
Subsystem of ecModel (SysBioChalmers/EnzymeConstrained_humanModels), a genome-scale metabolic model of Homo sapiens. It holds 55 reactions and 11 genes.

- 13(S)-HPODE + H+ + NADPH -> pmet_HMR_2441 in the cytosol. (arm), encoded by GPX7 or PRDX6 or GPX8 or GPX4 or GPX1.
- 4.1459e-07 prot_Q96SL4 [extracellular] + pmet_HMR_2441 [cytosol] -> 13(S)-HODE [cytosol] + H2O [cytosol] + NADP+ [cytosol]. (No1), encoded by GPX7.
- 1.3275e-08 prot_P30041 [extracellular] + pmet_HMR_2441 [cytosol] -> 13(S)-HODE [cytosol] + H2O [cytosol] + NADP+ [cytosol]. (No2), encoded by PRDX6.
- 4.1459e-07 prot_Q8TED1 [extracellular] + pmet_HMR_2441 [cytosol] -> 13(S)-HODE [cytosol] + H2O [cytosol] + NADP+ [cytosol]. (No3), encoded by GPX8.
- 3.0525e-06 prot_P36969 [extracellular] + pmet_HMR_2441 [cytosol] -> 13(S)-HODE [cytosol] + H2O [cytosol] + NADP+ [cytosol]. (No4), encoded by GPX4.
- 4.1459e-07 prot_P07203 [extracellular] + pmet_HMR_2441 [cytosol] -> 13(S)-HODE [cytosol] + H2O [cytosol] + NADP+ [cytosol]. (No5), encoded by GPX1.
- H+ + linoleate + NADPH + O2 -> pmet_HMR_2455 in the cytosol. (arm), encoded by CYP1B1 or CYP1A1 or CYP2U1.
- 2.1786e-05 prot_Q16678 [extracellular] + pmet_HMR_2455 [cytosol] -> 9(10)-EpOME [cytosol] + H2O [cytosol] + NADP+ [cytosol]. (No1), encoded by CYP1B1.
- 9(10)-EpOME + H2O -> pmet_HMR_2459 in the cytosol. (arm), encoded by EPHX2 or EPHX1.
- pmet_HMR_2459 [cytosol] + 5.5556e-05 prot_P34913 [extracellular] -> 9,10-hydroxyoctadec-12(Z)-enoate [cytosol]. (No1), encoded by EPHX2.
- 9,10-hydroxyoctadec-12(Z)-enoate -> pmet_HMR_2459_REV in the cytosol. (reversible) (arm), encoded by EPHX2 or EPHX1.
- 5.5556e-05 prot_P34913 [extracellular] + pmet_HMR_2459_REV [cytosol] -> 9(10)-EpOME [cytosol] + H2O [cytosol]. (reversible) (No1), encoded by EPHX2.
- 0.00020745 prot_P07099 [extracellular] + pmet_HMR_2459_REV [cytosol] -> 9(10)-EpOME [cytosol] + H2O [cytosol]. (reversible) (No2), encoded by EPHX1.
- 9,10-hydroxyoctadec-12(Z)-enoate [cytosol] + UDP-glucuronate [cytosol] + 1.9399e-07 prot_P16662 [extracellular] -> 10-hydroxy-octadec-(12Z)-enoate-9-beta-D-glucuronide [cytosol] + H+ [cytosol] + UDP [cytosol]. (reversible) (No1), encoded by UGT2B7.
- 10-hydroxy-octadec-(12Z)-enoate-9-beta-D-glucuronide [cytosol] + H+ [cytosol] + UDP [cytosol] + 1.9399e-07 prot_P16662 [extracellular] -> 9,10-hydroxyoctadec-12(Z)-enoate [cytosol] + UDP-glucuronate [cytosol]. (No1), encoded by UGT2B7.
- 12,13-hydroxyoctadec-9(z)-enoate [cytosol] + UDP-glucuronate [cytosol] + 1.9399e-07 prot_P16662 [extracellular] -> 12-hydroxy-13-O-D-glucuronoside-octadec-(9Z)-enoate [cytosol] + H+ [cytosol] + UDP [cytosol]. (No1), encoded by UGT2B7.
- 12-hydroxy-13-O-D-glucuronoside-octadec-(9Z)-enoate [cytosol] + H+ [cytosol] + UDP [cytosol] + 1.9399e-07 prot_P16662 [extracellular] -> 12,13-hydroxyoctadec-9(z)-enoate [cytosol] + UDP-glucuronate [cytosol]. (reversible) (No1), encoded by UGT2B7.
- 12,13-hydroxyoctadec-9(z)-enoate [cytosol] + UDP-glucuronate [cytosol] + 1.9399e-07 prot_P16662 [extracellular] -> 12-O-D-glucuronoside-13-hydroxyoctadec-(9Z)-enoate [cytosol] + H+ [cytosol] + UDP [cytosol]. (No1), encoded by UGT2B7.
- 12-O-D-glucuronoside-13-hydroxyoctadec-(9Z)-enoate [cytosol] + H+ [cytosol] + UDP [cytosol] + 1.9399e-07 prot_P16662 [extracellular] -> 12,13-hydroxyoctadec-9(z)-enoate [cytosol] + UDP-glucuronate [cytosol]. (reversible) (No1), encoded by UGT2B7.
- 12,13-hydroxyoctadec-9(z)-enoate -> pmet_HMR_2465_REV in the cytosol. (reversible) (arm), encoded by EPHX2 or EPHX1.
- 5.5556e-05 prot_P34913 [extracellular] + pmet_HMR_2465_REV [cytosol] -> 12(13)-EpOME [cytosol] + H2O [cytosol]. (reversible) (No1), encoded by EPHX2.
- 12(13)-EpOME + H2O -> pmet_HMR_2465 in the cytosol. (arm), encoded by EPHX2 or EPHX1.
- 5.5556e-05 prot_P34913 [extracellular] + pmet_HMR_2465 [cytosol] -> 12,13-hydroxyoctadec-9(z)-enoate [cytosol]. (No1), encoded by EPHX2.
- 0.00020745 prot_P07099 [extracellular] + pmet_HMR_2465 [cytosol] -> 12,13-hydroxyoctadec-9(z)-enoate [cytosol]. (No2), encoded by EPHX1.
- 0.00020745 prot_P07099 [extracellular] + pmet_HMR_2465_REV [cytosol] -> 12(13)-EpOME [cytosol] + H2O [cytosol]. (reversible) (No2), encoded by EPHX1.
- pmet_HMR_2459 [cytosol] + 0.00020745 prot_P07099 [extracellular] -> 9,10-hydroxyoctadec-12(Z)-enoate [cytosol]. (No2), encoded by EPHX1.
- 2.1786e-05 prot_P04798 [extracellular] + pmet_HMR_2455 [cytosol] -> 9(10)-EpOME [cytosol] + H2O [cytosol] + NADP+ [cytosol]. (No2), encoded by CYP1A1.
- pmet_HMR_2455 [cytosol] + 2.1786e-05 prot_Q7Z449 [extracellular] -> 9(10)-EpOME [cytosol] + H2O [cytosol] + NADP+ [cytosol]. (No3), encoded by CYP2U1.
- H+ + linoleate + NADPH + O2 -> pmet_HMR_2456 in the endoplasmic reticulum. (arm), encoded by CYP1B1 or CYP1A1 or CYP2U1.
- 2.1786e-05 prot_Q16678 [extracellular] + pmet_HMR_2456 [endoplasmic reticulum] -> 9(10)-EpOME [endoplasmic reticulum] + H2O [endoplasmic reticulum] + NADP+ [endoplasmic reticulum]. (No1), encoded by CYP1B1.
- 9(10)-EpOME + H2O -> pmet_HMR_2460 in the endoplasmic reticulum. (arm), encoded by EPHX2 or EPHX1.
- 5.5556e-05 prot_P34913 [extracellular] + pmet_HMR_2460 [endoplasmic reticulum] -> 9,10-hydroxyoctadec-12(Z)-enoate [endoplasmic reticulum]. (No1), encoded by EPHX2.
- 9,10-hydroxyoctadec-12(Z)-enoate [endoplasmic reticulum] + UDP-glucuronate [endoplasmic reticulum] + 1.9399e-07 prot_P16662 [extracellular] -> 10-hydroxy-octadec-(12Z)-enoate-9-beta-D-glucuronide [endoplasmic reticulum] + H+ [endoplasmic reticulum] + UDP [endoplasmic reticulum]. (No1), encoded by UGT2B7.
- 9,10-hydroxyoctadec-12(Z)-enoate -> pmet_HMR_2460_REV in the endoplasmic reticulum. (reversible) (arm), encoded by EPHX2 or EPHX1.
- 5.5556e-05 prot_P34913 [extracellular] + pmet_HMR_2460_REV [endoplasmic reticulum] -> 9(10)-EpOME [endoplasmic reticulum] + H2O [endoplasmic reticulum]. (reversible) (No1), encoded by EPHX2.
- 0.00020745 prot_P07099 [extracellular] + pmet_HMR_2460_REV [endoplasmic reticulum] -> 9(10)-EpOME [endoplasmic reticulum] + H2O [endoplasmic reticulum]. (reversible) (No2), encoded by EPHX1.
- 0.00020745 prot_P07099 [extracellular] + pmet_HMR_2460 [endoplasmic reticulum] -> 9,10-hydroxyoctadec-12(Z)-enoate [endoplasmic reticulum]. (No2), encoded by EPHX1.
- 2.1786e-05 prot_P04798 [extracellular] + pmet_HMR_2456 [endoplasmic reticulum] -> 9(10)-EpOME [endoplasmic reticulum] + H2O [endoplasmic reticulum] + NADP+ [endoplasmic reticulum]. (No2), encoded by CYP1A1.
- 2.1786e-05 prot_Q7Z449 [extracellular] + pmet_HMR_2456 [endoplasmic reticulum] -> 9(10)-EpOME [endoplasmic reticulum] + H2O [endoplasmic reticulum] + NADP+ [endoplasmic reticulum]. (No3), encoded by CYP2U1.
- H+ + linoleate + NADPH + O2 -> pmet_HMR_2457 in the cytosol. (arm), encoded by CYP1B1 or CYP1A1 or CYP2U1.
- 2.1786e-05 prot_Q16678 [extracellular] + pmet_HMR_2457 [cytosol] -> 12(13)-EpOME [cytosol] + H2O [cytosol] + NADP+ [cytosol]. (No1), encoded by CYP1B1.
- 2.1786e-05 prot_P04798 [extracellular] + pmet_HMR_2457 [cytosol] -> 12(13)-EpOME [cytosol] + H2O [cytosol] + NADP+ [cytosol]. (No2), encoded by CYP1A1.
- 2.1786e-05 prot_Q7Z449 [extracellular] + pmet_HMR_2457 [cytosol] -> 12(13)-EpOME [cytosol] + H2O [cytosol] + NADP+ [cytosol]. (No3), encoded by CYP2U1.
- H+ + linoleate + NADPH + O2 -> pmet_HMR_2458 in the endoplasmic reticulum. (arm), encoded by CYP1B1 or CYP1A1 or CYP2U1.
- 2.1786e-05 prot_Q16678 [extracellular] + pmet_HMR_2458 [endoplasmic reticulum] -> 12(13)-EpOME [endoplasmic reticulum] + H2O [endoplasmic reticulum] + NADP+ [endoplasmic reticulum]. (No1), encoded by CYP1B1.
- 12(13)-EpOME + H2O -> pmet_HMR_2466 in the endoplasmic reticulum. (arm), encoded by EPHX2 or EPHX1.
- 5.5556e-05 prot_P34913 [extracellular] + pmet_HMR_2466 [endoplasmic reticulum] -> 12,13-hydroxyoctadec-9(z)-enoate [endoplasmic reticulum]. (No1), encoded by EPHX2.
- 12,13-hydroxyoctadec-9(z)-enoate [endoplasmic reticulum] + UDP-glucuronate [endoplasmic reticulum] + 1.9399e-07 prot_P16662 [extracellular] -> 12-hydroxy-13-O-D-glucuronoside-octadec-(9Z)-enoate [endoplasmic reticulum] + H+ [endoplasmic reticulum] + UDP [endoplasmic reticulum]. (No1), encoded by UGT2B7.
- 12,13-hydroxyoctadec-9(z)-enoate [endoplasmic reticulum] + UDP-glucuronate [endoplasmic reticulum] + 1.9399e-07 prot_P16662 [extracellular] -> 12-O-D-glucuronoside-13-hydroxyoctadec-(9Z)-enoate [endoplasmic reticulum] + H+ [endoplasmic reticulum] + UDP [endoplasmic reticulum]. (No1), encoded by UGT2B7.
- 12,13-hydroxyoctadec-9(z)-enoate -> pmet_HMR_2466_REV in the endoplasmic reticulum. (reversible) (arm), encoded by EPHX2 or EPHX1.
- 5.5556e-05 prot_P34913 [extracellular] + pmet_HMR_2466_REV [endoplasmic reticulum] -> 12(13)-EpOME [endoplasmic reticulum] + H2O [endoplasmic reticulum]. (reversible) (No1), encoded by EPHX2.
- 0.00020745 prot_P07099 [extracellular] + pmet_HMR_2466_REV [endoplasmic reticulum] -> 12(13)-EpOME [endoplasmic reticulum] + H2O [endoplasmic reticulum]. (reversible) (No2), encoded by EPHX1.
- 0.00020745 prot_P07099 [extracellular] + pmet_HMR_2466 [endoplasmic reticulum] -> 12,13-hydroxyoctadec-9(z)-enoate [endoplasmic reticulum]. (No2), encoded by EPHX1.
- 2.1786e-05 prot_P04798 [extracellular] + pmet_HMR_2458 [endoplasmic reticulum] -> 12(13)-EpOME [endoplasmic reticulum] + H2O [endoplasmic reticulum] + NADP+ [endoplasmic reticulum]. (No2), encoded by CYP1A1.
- 2.1786e-05 prot_Q7Z449 [extracellular] + pmet_HMR_2458 [endoplasmic reticulum] -> 12(13)-EpOME [endoplasmic reticulum] + H2O [endoplasmic reticulum] + NADP+ [endoplasmic reticulum]. (No3), encoded by CYP2U1.